One subsystem of 119602.564 (emmamglass/Bacterial_Pathogens_GENRE_Database), a genome-scale metabolic model of Streptococcus dysgalactiae subsp. equisimilis: 17 reactions and 30 genes.
The model file names no subsystems; reactions are grouped by the subsystem or pathway that their identifiers have in BiGG, VMH, KEGG or MetaCyc, so a group may be only a fragment of its pathway.
Identifiers like sdg:SDE12394_08230 are KEGG genes, often of other species, which seem to stand in for this genome's matching genes.

1. Galactan Galactohydrolase, EC 3.2.1.145, 3.2.1.23
   H2O => beta D-Galactose  (cytosol)
   Genes: sdg:SDE12394_08230 or arh:AHiyo8_44430 or sds:SDEG_0679

2. Lactose galactohydrolase, EC 3.2.1.108
   beta-Lactose + H2O <=> ALPHA-D-GLUCOSE + beta D-Galactose  (cytosol)
   Genes: sdg:SDE12394_08230

3. Sucrose Alpha-Glucohydrolase, EC 3.2.1.10, 3.2.1.20, 3.2.1.26
   H2O + Sucrose <=> D-Fructose + ALPHA-D-GLUCOSE  (cytosol)
   Genes: sdq:SDSE167_1958 or tur:AT726_07565 or sds:SDEG_1872

4. Stachyose Fructohydrolase, EC 3.2.1.26
   Stachyose + H2O <=> Manninotriose + D-Fructose  (cytosol)
   Genes: sds:SDEG_1872

5. Raffinose Fructohydrolase, EC 3.2.1.26
   Melitose + H2O <=> Melibiose + D-Fructose  (cytosol)
   Genes: sds:SDEG_1872

6. Protein-N(pai)-phosphohistidine:sugar N(pai)-phosphotransferase, EC 2.7.1.69
   Protein N-pros-phosphohistidine + beta-Lactose <=> Lactose-6-phosphate + Protein histidine  (cytosol)
   Genes: eft:M395_00605 or lhf:JCM16775_1974 or smu:SMU_1492 or erm:EYR00_14535 or sha:SH0846

7. Protein-N(pai)-phosphohistidine:sugar N(pai)-phosphotransferase, EC 2.7.1.69
   Dulcose + Protein N-pros-phosphohistidine <=> Galactitol 1-phosphate + Protein histidine  (cytosol)
   Genes: laca:LAC1533_1953 or mfun:GXM21_12430 or sds:SDEG_0305 or sds:SDEG_0307 or sda:GGS_0294 or ecas:ECBG_02367

8. Protein-N(pai)-phosphohistidine:N-Acetyl-D-galactosamine N(pai)-phosphotransferase, EC 2.7.1.69
   N-Acetyl-beta-D-galactosamine + Protein N-pros-phosphohistidine <=> N-Acetyl-D-galactosamine 6-phosphate + Protein histidine  (cytosol)
   Genes: sda:GGS_0619 or sds:SDEG_0645 or spg:SpyM3_0445 or sda:GGS_0623

9. Protein-N(Pai)-Phosphohistidine:D-Galactosamine N(Pai)-Phosphotransferase, EC 2.7.1.69
   D-Chondrosamine + Protein N-pros-phosphohistidine <=> D-Galactosamine 6-phosphate + Protein histidine  (cytosol)
   Genes: sda:GGS_0623

10. D-Galactose 6-phosphate ketol-isomerase, EC 5.3.1.26
   6-Phospho-D-galactose <=> D-Tagatose 6-phosphate  (cytosol)
   Genes: sdg:SDE12394_08785 or sdc:SDSE_1857

11. ATP:D-tagatose-6-phosphate 1-phosphotransferase, EC 2.7.1.11, 2.7.1.144, 2.7.1.56
   D-Tagatose 6-phosphate + ATP <=> D-Tagatose 1,6-biphosphate + ADP + H+  (cytosol)
   Genes: sda:GGS_1584 or sds:SDEG_1095

12. CTP:D-Tagatose 6-phosphate 1-phosphotransferase, EC 2.7.1.11
   CTP + D-Tagatose 6-phosphate <=> H+ + CDP + D-Tagatose 1,6-biphosphate  (cytosol)
   Genes: sds:SDEG_1095

13. ITP:D-Tagatose 6-phosphate 1-phosphotransferase, EC 2.7.1.11
   ITP + D-Tagatose 6-phosphate <=> H+ + IDP + D-Tagatose 1,6-biphosphate  (cytosol)
   Genes: sds:SDEG_1095

14. UTP:D-Tagatose 6-phosphate 1-phosphotransferase, EC 2.7.1.11
   UTP + D-Tagatose 6-phosphate <=> UDP + H+ + D-Tagatose 1,6-biphosphate  (cytosol)
   Genes: sds:SDEG_1095

15. D-Tagatose 1,6-Bisphosphate D-Glyceraldehyde-3-Phosphate-Lyase (Glycerone-Phosphate-Forming), EC 4.1.2.40
   D-Tagatose 1,6-biphosphate <=> Glycerone-phosphate + Glyceraldehyde3-phosphate  (cytosol)
   Genes: sdc:SDSE_1854 or sus:Acid_1436 or sda:GGS_0654

16. 4-epimerase, EC 5.1.3.2
   UDP-glucose <=> UDP-galactose  (cytosol)
   Genes: sds:SDEG_0763

17. UDPglucose:alpha-D-galactose-1-phosphate uridylyltransferase, EC 2.7.7.12
   D-Galactose 1-phosphate + UDP-glucose <=> UDP-galactose + Glucose-1-phosphate  (cytosol)
   Genes: eft:M395_05460

Genes: sdg:SDE12394_08230, arh:AHiyo8_44430, sds:SDEG_0679, eft:M395_00605, lhf:JCM16775_1974, smu:SMU_1492, erm:EYR00_14535, sha:SH0846, laca:LAC1533_1953, mfun:GXM21_12430, sds:SDEG_0305, sds:SDEG_0307, sda:GGS_0294, ecas:ECBG_02367, sda:GGS_1584, sds:SDEG_1095, sdg:SDE12394_08785, sdc:SDSE_1857, sdc:SDSE_1854, sus:Acid_1436, sda:GGS_0654, sds:SDEG_0763, sda:GGS_0619, sds:SDEG_0645, spg:SpyM3_0445, sda:GGS_0623, sdq:SDSE167_1958, tur:AT726_07565, sds:SDEG_1872, eft:M395_05460

Subsystem: Galactose metabolism